Cardiolipin Biosynthesis CL(8:0/10:0/i-15:0/i-21:0) (SMP0228443)

Organism: Homo sapiens
Category: Metabolite Pathway / Metabolic

Reactions among these elements
1. Dihydroxyacetone phosphate + NADH => Glycerol 3-phosphate + NAD; enzyme: Glycerol-3-phosphate dehydrogenase [NAD(+)], cytoplasmic (GPD1)
2. Octanoyl-CoA + Glycerol 3-phosphate => Coenzyme A + LysoPA(8:0/0:0); enzyme: Glycerol-3-phosphate acyltransferase (GPAM)

Proteins
Glycerol-3-phosphate dehydrogenase [NAD(+)], cytoplasmic (GPD1, P21695); 1-Acyl-sn-glycerol-3-phosphate acyltransferase epsilon (AGPAT5, Q9NUQ2); Phosphatidate cytidylyltransferase 2 (CDS2, O95674); CDP-diacylglycerol--glycerol-3-phosphate 3-phosphatidyltransferase, mitochondrial (PGS1, Q32NB8); Phosphatidylglycerophosphatase and protein-tyrosine phosphatase 1 (PTPMT1, Q8WUK0); Cardiolipin synthase (CRLS1, Q9UJA2); Glycerol-3-phosphate acyltransferase

Genes in the diagram
GPAM

Metabolites
CDP-DG(i-15:0/i-21:0); Coenzyme A; Cytidine monophosphate; Cytidine triphosphate; Decanoyl-CoA; Dihydroxyacetone phosphate; Glycerol 3-phosphate; Hydrogen Ion; LysoPA(8:0/0:0); NAD; NADH; Octanoyl-CoA; PA(8:0/10:0); PG(16:0/16:0); Phosphate; Pyrophosphate; Water

Description
Cardiolipin (CL) is an important component of the inner mitochondrial membrane where it constitutes about 20% of the total lipid composition. It is essential for the optimal function of numerous enzymes that are involved in mitochondrial energy metabolism (Wikipedia). Cardiolipin biosynthesis occurs mainly in the mitochondria, but there also exists an alternative synthesis route for CDP-diacylglycerol that takes place in the endoplasmic reticulum. This second route may supplement this pathway. All membrane-localized enzymes are coloured dark green in the image. First, dihydroxyacetone phosphate (or glycerone phosphate) from glycolysis is used by the cytosolic enzyme glycerol-3-phosphate dehydrogenase [NAD(+)] to synthesize sn-glycerol 3-phosphate. Second, the mitochondrial outer membrane enzyme glycerol-3-phosphate acyltransferase esterifies an acyl-group to the sn-1 position of sn-glycerol 3-phosphate to form 1-acyl-sn-glycerol 3-phosphate (lysophosphatidic acid or LPA). Third, the enzyme 1-acyl-sn-glycerol-3-phosphate acyltransferase converts LPA into phosphatidic acid (PA or 1,2-diacyl-sn-glycerol 3-phosphate) by esterifying an acyl-group to the sn-2 position of the glycerol backbone. PA is then transferred to the inner mitochondrial membrane to continue cardiolipin synthesis. Fourth, magnesium-dependent phosphatidate cytidylyltransferase catalyzes the conversion of PA into CDP-diacylglycerol. Fifth, CDP-diacylglycerol--glycerol-3-phosphate 3-phosphatidyltransferase synthesizes phosphatidylglycerophosphate (PGP). Sixth, phosphatidylglycerophosphatase and protein-tyrosine phosphatase dephosphorylates PGP to form phosphatidylglycerol (PG). Last, cardiolipin synthase catalyzes the synthesis of cardiolipin by transferring a phosphatidyl group from a second CDP-diacylglycerol to PG. It requires a divalent metal cation cofactor.

References
PMID 16678169, PMID 21173190, PMID 22409430, PMID 18238778, PMID 16460752, PMID 24549054, PMID 7772607, PMID 14702039, PMID 17974005